A KEGG organism pathway
Organism: Pseudomonas putida S16 (Prokaryotes > Bacteria > other Gammaproteobacteria > Pseudomonas) (part 1 of 2)
Derived from the reference map by orthology, which does not show that the pathway is active here.

Reaction sequence 1
Step 1: L-Glutamate => L-Glutamyl-tRNA(Glu). tRNA(Glu) + L-Glutamate + ATP <=> L-Glutamyl-tRNA(Glu) + Diphosphate + AMP (R05578, EC 6.1.1.17). Catalysed by glutamyl-tRNA synthetase: PPS_1565.
Step 2: L-Glutamyl-tRNA(Glu) => (S)-4-Amino-5-oxopentanoate. L-Glutamyl-tRNA(Glu) + NADPH + H+ <=> (S)-4-Amino-5-oxopentanoate + tRNA(Glu) + NADP+ (R04109, EC 1.2.1.70). Catalysed by glutamyl-tRNA reductase: PPS_0789.
Step 3: (S)-4-Amino-5-oxopentanoate => 5-Aminolevulinate. 5-Aminolevulinate <=> (S)-4-Amino-5-oxopentanoate (R02272, EC 5.4.3.8). Catalysed by glutamate-1-semialdehyde 2,1-aminomutase: PPS_4627.
Step 4: 5-Aminolevulinate => Porphobilinogen. 2 5-Aminolevulinate <=> Porphobilinogen + 2 H2O (R00036, EC 4.2.1.24). Catalysed by porphobilinogen synthase: PPS_2998.
Step 5: Porphobilinogen => Hydroxymethylbilane. 4 Porphobilinogen + H2O <=> Hydroxymethylbilane + 4 Ammonia (R00084, EC 2.5.1.61). Catalysed by hydroxymethylbilane synthase: PPS_0160.
Step 6: Hydroxymethylbilane => Uroporphyrinogen III. Hydroxymethylbilane <=> Uroporphyrinogen III + H2O (R03165, EC 4.2.1.75). Catalysed by uroporphyrinogen-III synthase: PPS_0161.
Step 7: Uroporphyrinogen III => Coproporphyrinogen III. Uroporphyrinogen III <=> Coproporphyrinogen III + 4 CO2 (R03197, EC 4.1.1.37). Catalysed by uroporphyrinogen decarboxylase: PPS_4919.
Step 8: Coproporphyrinogen III => Protoporphyrinogen IX. Coproporphyrinogen III + Oxygen <=> Protoporphyrinogen IX + 2 CO2 + 2 H2O (R03220, EC 1.3.3.3). Catalysed by coproporphyrinogen III oxidase: PPS_0036. Alternatively: Coproporphyrinogen III + 2 S-Adenosyl-L-methionine <=> Protoporphyrinogen IX + 2 CO2 + 2 L-Methionine + 2 5'-Deoxyadenosine (R06895, EC 1.3.98.3). Catalysed by oxygen-independent coproporphyrinogen III oxidase: PPS_3654.
Step 9: Protoporphyrinogen IX => Protoporphyrin. Protoporphyrinogen IX + 3 Acceptor <=> Protoporphyrin + 3 Reduced acceptor (R12605, EC 1.3.99.-). Catalysed by protoporphyrinogen IX oxidase: PPS_0427.
Step 10: Protoporphyrin => Heme. Protoporphyrin + Fe2+ <=> Heme + 2 H+ (R00310, EC 4.98.1.1). Catalysed by protoporphyrin/coproporphyrin ferrochelatase: PPS_0801.

Reaction sequence 2
Step 1: Cob(II)yrinate a,c diamide => Adenosyl cobyrinate a,c diamide. 2 ATP + 2 Cob(II)yrinate a,c diamide + [Reduced NADPH---hemoprotein reductase] <=> 2 Triphosphate + 2 Adenosyl cobyrinate a,c diamide + [Oxidized NADPH---hemoprotein reductase] (R12184, EC 2.5.1.17). Catalysed by cob(I)alamin adenosyltransferase: PPS_4344; cob(I)alamin adenosyltransferase: PPS_1323.
Step 2: Adenosyl cobyrinate a,c diamide => Adenosyl cobyrinate hexaamide. Adenosyl cobyrinate a,c diamide + 4 L-Glutamine + 4 ATP + 4 H2O <=> Adenosyl cobyrinate hexaamide + 4 L-Glutamate + 4 Orthophosphate + 4 ADP (R05225, EC 6.3.5.10). Catalysed by adenosylcobyric acid synthase: PPS_1328.
Step 3: Adenosyl cobyrinate hexaamide => Adenosyl cobinamide. ATP + Adenosyl cobyrinate hexaamide + (R)-1-Aminopropan-2-ol <=> ADP + Orthophosphate + Adenosyl cobinamide (R07302, EC 6.3.1.10). Catalysed by cobalamin biosynthesis protein CobC: PPS_1327; adenosylcobinamide-phosphate synthase: PPS_1326.
Step 4: Adenosyl cobinamide => Adenosyl cobinamide phosphate. Adenosyl cobinamide + ATP <=> Adenosyl cobinamide phosphate + ADP (R05221, EC 2.7.1.156). Catalysed by adenosylcobinamide kinase / adenosylcobinamide-phosphate guanylyltransferase: PPS_1329. Alternatively: Adenosyl cobinamide + GTP <=> Adenosyl cobinamide phosphate + GDP (R06558, EC 2.7.1.156). Catalysed by adenosylcobinamide kinase / adenosylcobinamide-phosphate guanylyltransferase: PPS_1329.
- Alternative to steps 3-4: Adenosyl cobyrinate hexaamide => Adenosyl cobinamide phosphate. Adenosyl cobyrinate hexaamide + D-1-Aminopropan-2-ol O-phosphate + ATP <=> Adenosyl cobinamide phosphate + ADP + Orthophosphate (R06529, EC 6.3.1.10). Catalysed by cobalamin biosynthesis protein CobC: PPS_1327; adenosylcobinamide-phosphate synthase: PPS_1326.
Step 5: Adenosyl cobinamide phosphate => Adenosine-GDP-cobinamide. Adenosyl cobinamide phosphate + GTP <=> Adenosine-GDP-cobinamide + Diphosphate (R05222, EC 2.7.7.62). Catalysed by adenosylcobinamide kinase / adenosylcobinamide-phosphate guanylyltransferase: PPS_1329.
Step 6: New starting compound: Dimethylbenzimidazole => N1-(5-Phospho-alpha-D-ribosyl)-5,6-dimethylbenzimidazole. Nicotinate D-ribonucleotide + Dimethylbenzimidazole <=> Nicotinate + N1-(5-Phospho-alpha-D-ribosyl)-5,6-dimethylbenzimidazole + H+ (R04148, EC 2.4.2.21). Catalysed by nicotinate-nucleotide--dimethylbenzimidazole phosphoribosyltransferase: PPS_1330.
Step 7: N1-(5-Phospho-alpha-D-ribosyl)-5,6-dimethylbenzimidazole => alpha-Ribazole. N1-(5-Phospho-alpha-D-ribosyl)-5,6-dimethylbenzimidazole + H2O <=> alpha-Ribazole + Orthophosphate (R04594, EC 3.1.3.73). Catalysed by alpha-ribazole phosphatase: PPS_1331.
Step 8: Adenosine-GDP-cobinamide + alpha-Ribazole => Cobamide coenzyme. Cobamide coenzyme + GMP <=> Adenosine-GDP-cobinamide + alpha-Ribazole (R05223, EC 2.7.8.26). Catalysed by adenosylcobinamide-GDP ribazoletransferase: PPS_1332.

Reaction sequence 3
Step 1: GTP => 2,5-Diamino-6-(5-phospho-D-ribosylamino)pyrimidin-4(3H)-one. GTP + 4 H2O <=> Formate + 2,5-Diamino-6-(5-phospho-D-ribosylamino)pyrimidin-4(3H)-one + 2 Orthophosphate (R00425, EC 3.5.4.25). Catalysed by GTP cyclohydrolase II: PPS_0519; 3,4-dihydroxy 2-butanone 4-phosphate synthase / GTP cyclohydrolase II: PPS_0513, PPS_2382, PPS_3273.
Step 2: 2,5-Diamino-6-(5-phospho-D-ribosylamino)pyrimidin-4(3H)-one => 5-Amino-6-(5'-phosphoribosylamino)uracil. 2,5-Diamino-6-(5-phospho-D-ribosylamino)pyrimidin-4(3H)-one + H2O <=> 5-Amino-6-(5'-phosphoribosylamino)uracil + Ammonia (R03459, EC 3.5.4.26). Catalysed by diaminohydroxyphosphoribosylaminopyrimidine deaminase / 5-amino-6-(5-phosphoribosylamino)uracil reductase: PPS_0511.
Step 3: 5-Amino-6-(5'-phosphoribosylamino)uracil => 5-Amino-6-(5'-phospho-D-ribitylamino)uracil. 5-Amino-6-(5'-phospho-D-ribitylamino)uracil + NADP+ <=> 5-Amino-6-(5'-phosphoribosylamino)uracil + NADPH + H+ (R03458, EC 1.1.1.193). Catalysed by diaminohydroxyphosphoribosylaminopyrimidine deaminase / 5-amino-6-(5-phosphoribosylamino)uracil reductase: PPS_0511.
Step 4: 5-Amino-6-(5'-phospho-D-ribitylamino)uracil => 5-Amino-6-(1-D-ribitylamino)uracil. 5-Amino-6-(5'-phospho-D-ribitylamino)uracil + H2O <=> 5-Amino-6-(1-D-ribitylamino)uracil + Orthophosphate (R07280, EC 3.1.3.104). Catalysed by FMN hydrolase / 5-amino-6-(5-phospho-D-ribitylamino)uracil phosphatase: PPS_5085.
Step 5: New starting compound: D-Ribulose 5-phosphate => L-3,4-Dihydroxybutan-2-one 4-phosphate. D-Ribulose 5-phosphate <=> L-3,4-Dihydroxybutan-2-one 4-phosphate + Formate (R07281, EC 4.1.99.12). Catalysed by 3,4-dihydroxy 2-butanone 4-phosphate synthase: PPS_0525; 3,4-dihydroxy 2-butanone 4-phosphate synthase / GTP cyclohydrolase II: PPS_0513, PPS_2382, PPS_3273.
Step 6: 5-Amino-6-(1-D-ribitylamino)uracil + L-3,4-Dihydroxybutan-2-one 4-phosphate => 6,7-Dimethyl-8-(D-ribityl)lumazine. 5-Amino-6-(1-D-ribitylamino)uracil + L-3,4-Dihydroxybutan-2-one 4-phosphate <=> 6,7-Dimethyl-8-(D-ribityl)lumazine + 2 H2O + Orthophosphate (R04457, EC 2.5.1.78). Catalysed by 6,7-dimethyl-8-ribityllumazine synthase: PPS_0514.
Step 7: 6,7-Dimethyl-8-(D-ribityl)lumazine => Riboflavin. 2 6,7-Dimethyl-8-(D-ribityl)lumazine <=> Riboflavin + 5-Amino-6-(1-D-ribitylamino)uracil (R00066, EC 2.5.1.9). Catalysed by riboflavin synthase: PPS_0512, PPS_2995.
Step 8: Riboflavin => FMN. ATP + Riboflavin <=> ADP + FMN (R00549, EC 2.7.1.26). Catalysed by riboflavin kinase / FMN adenylyltransferase: PPS_0602.
Step 9: FMN => FAD. ATP + FMN <=> Diphosphate + FAD (R00161, EC 2.7.7.2). Catalysed by riboflavin kinase / FMN adenylyltransferase: PPS_0602.

Reaction sequence 4
Step 1: Chorismate <=> 4-Hydroxybenzoate. 4-Hydroxybenzoate + Pyruvate <=> Chorismate (R01302, EC 4.1.3.40). Catalysed by chorismate lyase: PPS_5165.
Step 2: 4-Hydroxybenzoate + all-trans-Polyprenyl diphosphate => 4-Hydroxy-3-polyprenylbenzoate. all-trans-Polyprenyl diphosphate + 4-Hydroxybenzoate <=> 4-Hydroxy-3-polyprenylbenzoate + Diphosphate (R05000, EC 2.5.1.39). Catalysed by 4-hydroxybenzoate polyprenyltransferase: PPS_5166.
Step 3: 4-Hydroxy-3-polyprenylbenzoate => 2-Polyprenylphenol. 2-Polyprenylphenol + CO2 <=> 4-Hydroxy-3-polyprenylbenzoate (R04985, EC 4.1.1.98). Catalysed by 4-hydroxy-3-polyprenylbenzoate decarboxylase: PPS_5067; flavin prenyltransferase: PPS_0544.
Step 4: 2-Polyprenylphenol => 2-Polyprenyl-6-hydroxyphenol. 2-Polyprenylphenol + NADPH + H+ + Oxygen <=> 2-Polyprenyl-6-hydroxyphenol + NADP+ + H2O (R08768, EC 1.14.13.240). Catalysed by 2-polyprenylphenol 6-hydroxylase: PPS_5050.
Step 5: 2-Polyprenyl-6-hydroxyphenol => 2-Polyprenyl-6-methoxyphenol. 2-Polyprenyl-6-hydroxyphenol + S-Adenosyl-L-methionine <=> 2-Polyprenyl-6-methoxyphenol + S-Adenosyl-L-homocysteine (R08769, EC 2.1.1.222). Catalysed by 2-polyprenyl-6-hydroxyphenyl methylase / 3-demethylubiquinone-9 3-methyltransferase: PPS_1406.
Step 6: 2-Polyprenyl-6-methoxyphenol => 2-Methoxy-6-all-trans-polyprenyl-1,4-benzoquinol. 2-Polyprenyl-6-methoxyphenol + Oxygen <=> 2-Methoxy-6-all-trans-polyprenyl-1,4-benzoquinol + H2O (R12658, EC 1.14.13.-). Catalysed by 2-octaprenyl-6-methoxyphenol hydroxylase: PPS_5052.
Step 7: 2-Methoxy-6-all-trans-polyprenyl-1,4-benzoquinol => 5-Methoxy-2-methyl-3-(all-trans-polyprenyl)benzene-1,4-diol. S-Adenosyl-L-methionine + 2-Methoxy-6-all-trans-polyprenyl-1,4-benzoquinol <=> S-Adenosyl-L-homocysteine + 5-Methoxy-2-methyl-3-(all-trans-polyprenyl)benzene-1,4-diol (R09737, EC 2.1.1.201). Catalysed by demethylmenaquinone methyltransferase / 2-methoxy-6-polyprenyl-1,4-benzoquinol methylase: PPS_4854.
Step 8: 5-Methoxy-2-methyl-3-(all-trans-polyprenyl)benzene-1,4-diol => 3-Demethylubiquinol. 5-Methoxy-2-methyl-3-(all-trans-polyprenyl)benzene-1,4-diol + Reduced acceptor + Oxygen <=> 3-Demethylubiquinol + Acceptor + H2O (R12067, EC 1.14.99.60). Catalysed by 3-demethoxyubiquinol 3-hydroxylase: PPS_0423.
Step 9: 3-Demethylubiquinol => Ubiquinol. S-Adenosyl-L-methionine + 3-Demethylubiquinol <=> S-Adenosyl-L-homocysteine + Ubiquinol (R12657, EC 2.1.1.64). Catalysed by 2-polyprenyl-6-hydroxyphenyl methylase / 3-demethylubiquinone-9 3-methyltransferase: PPS_1406.

Reaction sequence 5
Step 1: L-Glutamyl-tRNA(Glu) => (S)-4-Amino-5-oxopentanoate. Reaction R04109 (PPS_0789), as in step 2 of reaction sequence 1.
Step 2: (S)-4-Amino-5-oxopentanoate => 5-Aminolevulinate. Reaction R02272 (PPS_4627), as in step 3 of reaction sequence 1.
Step 3: 5-Aminolevulinate => Porphobilinogen. Reaction R00036 (PPS_2998), as in step 4 of reaction sequence 1.
Step 4: Porphobilinogen => Hydroxymethylbilane. Reaction R00084 (PPS_0160), as in step 5 of reaction sequence 1.
Step 5: Hydroxymethylbilane => Uroporphyrinogen III. Reaction R03165 (PPS_0161), as in step 6 of reaction sequence 1.
Step 6: Uroporphyrinogen III => Precorrin 2. 2 S-Adenosyl-L-methionine + Uroporphyrinogen III <=> 2 S-Adenosyl-L-homocysteine + Precorrin 2 (R03194, EC 2.1.1.107). Catalysed by uroporphyrin-III C-methyltransferase / precorrin-2 dehydrogenase / sirohydrochlorin ferrochelatase: PPS_3409; uroporphyrin-III C-methyltransferase: PPS_1654; uroporphyrin-III C-methyltransferase: PPS_0162.
Step 7: Precorrin 2 => Sirohydrochlorin. Precorrin 2 + NAD+ <=> Sirohydrochlorin + NADH + H+ (R03947, EC 1.3.1.76). Catalysed by uroporphyrin-III C-methyltransferase / precorrin-2 dehydrogenase / sirohydrochlorin ferrochelatase: PPS_3409.
Step 8: Sirohydrochlorin => Siroheme. Siroheme + 2 H+ <=> Fe2+ + Sirohydrochlorin (R02864, EC 4.99.1.4). Catalysed by uroporphyrin-III C-methyltransferase / precorrin-2 dehydrogenase / sirohydrochlorin ferrochelatase: PPS_3409.

Reaction sequence 6
Step 1: D-Erythrose 4-phosphate <=> 4-Phospho-D-erythronate. D-Erythrose 4-phosphate + NAD+ + H2O <=> 4-Phospho-D-erythronate + NADH + H+ (R01825, EC 1.2.1.72). Catalysed by D-erythrose 4-phosphate dehydrogenase: PPS_4808.
Step 2: 4-Phospho-D-erythronate <=> 2-Oxo-3-hydroxy-4-phosphobutanoate. 4-Phospho-D-erythronate + NAD+ <=> 2-Oxo-3-hydroxy-4-phosphobutanoate + NADH + H+ (R04210, EC 1.1.1.290). Catalysed by erythronate-4-phosphate dehydrogenase: PPS_1680.
Step 3: 2-Oxo-3-hydroxy-4-phosphobutanoate <=> O-Phospho-4-hydroxy-L-threonine. O-Phospho-4-hydroxy-L-threonine + 2-Oxoglutarate <=> 2-Oxo-3-hydroxy-4-phosphobutanoate + L-Glutamate (R05085, EC 2.6.1.52). Catalysed by phosphoserine aminotransferase: PPS_1409.
Step 4: O-Phospho-4-hydroxy-L-threonine => 2-Amino-3-oxo-4-phosphonooxybutyrate. O-Phospho-4-hydroxy-L-threonine + NAD+ <=> 2-Amino-3-oxo-4-phosphonooxybutyrate + NADH + H+ (R05681, EC 1.1.1.262). Catalysed by 4-hydroxythreonine-4-phosphate dehydrogenase: PPS_0398.
Step 5: 2-Amino-3-oxo-4-phosphonooxybutyrate => 3-Amino-2-oxopropyl phosphate. 2-Amino-3-oxo-4-phosphonooxybutyrate <=> 3-Amino-2-oxopropyl phosphate + CO2 (R07406, EC 1.1.1.262). Catalysed by 4-hydroxythreonine-4-phosphate dehydrogenase: PPS_0398.
Step 6: 3-Amino-2-oxopropyl phosphate => Pyridoxine phosphate. 3-Amino-2-oxopropyl phosphate + 1-Deoxy-D-xylulose 5-phosphate <=> Pyridoxine phosphate + Orthophosphate + 2 H2O (R05838, EC 2.6.99.2). Catalysed by pyridoxine 5-phosphate synthase: PPS_4212.
Step 7: Pyridoxine phosphate => Pyridoxal phosphate. Pyridoxine phosphate + Oxygen <=> Hydrogen peroxide + Pyridoxal phosphate (R00278, EC 1.4.3.5). Catalysed by pyridoxamine 5'-phosphate oxidase: PPS_4132.

Reaction sequence 7
Step 1: UMP <=> UDP. ATP + UMP <=> ADP + UDP (R00158, EC 2.7.4.22). Catalysed by uridylate kinase: PPS_1188.
Step 2: UDP <=> UTP. ATP + UDP <=> ADP + UTP (R00156, EC 2.7.4.6). Catalysed by nucleoside-diphosphate kinase: PPS_0915.
Step 3: UTP => CTP. ATP + UTP + Ammonia <=> ADP + Orthophosphate + CTP (R00571, EC 6.3.4.2). Catalysed by CTP synthase: PPS_1204. Alternatively: ATP + UTP + L-Glutamine + H2O <=> ADP + Orthophosphate + CTP + L-Glutamate (R00573, EC 6.3.4.2). Catalysed by CTP synthase: PPS_1204.
Step 4: CTP <=> CDP. ATP + CDP <=> ADP + CTP (R00570, EC 2.7.4.6). Catalysed by nucleoside-diphosphate kinase: PPS_0915.

Reaction sequence 8
Step 1: L-Aspartate => Iminoaspartate. L-Aspartate + Oxygen <=> Iminoaspartate + Hydrogen peroxide (R00481, EC 1.4.3.16). Catalysed by L-aspartate oxidase: PPS_4224.
Step 2: Iminoaspartate => Quinolinate. Quinolinate + 2 H2O + Orthophosphate <=> Iminoaspartate + Glycerone phosphate (R04292, EC 2.5.1.72). Catalysed by quinolinate synthase: PPS_3986.
Step 3: Quinolinate => Nicotinate D-ribonucleotide. Nicotinate D-ribonucleotide + Diphosphate + CO2 <=> Quinolinate + 5-Phospho-alpha-D-ribose 1-diphosphate (R03348, EC 2.4.2.19). Catalysed by nicotinate-nucleotide pyrophosphorylase (carboxylating): PPS_0840.
Step 4: Nicotinate D-ribonucleotide => Deamino-NAD+. ATP + Nicotinate D-ribonucleotide <=> Diphosphate + Deamino-NAD+ (R03005, EC 2.7.7.18). Catalysed by nicotinate-nucleotide adenylyltransferase: PPS_4652.
Step 5: Deamino-NAD+ => NAD+. ATP + Deamino-NAD+ + Ammonia <=> AMP + Diphosphate + NAD+ (R00189, EC 6.3.1.5). Catalysed by NAD+ synthase: PPS_4713.

Reaction sequence 9
Step 1: Pantothenate => D-4'-Phosphopantothenate. ATP + Pantothenate <=> ADP + D-4'-Phosphopantothenate (R03018, EC 2.7.1.33). Catalysed by type III pantothenate kinase: PPS_0434.
Step 2: D-4'-Phosphopantothenate => (R)-4'-Phosphopantothenoyl-L-cysteine. CTP + D-4'-Phosphopantothenate + L-Cysteine <=> CMP + Diphosphate + (R)-4'-Phosphopantothenoyl-L-cysteine (R04231, EC 6.3.2.5). Catalysed by phosphopantothenoylcysteine decarboxylase / phosphopantothenate---cysteine ligase: PPS_5136.
Step 3: (R)-4'-Phosphopantothenoyl-L-cysteine => Pantetheine 4'-phosphate. (R)-4'-Phosphopantothenoyl-L-cysteine <=> Pantetheine 4'-phosphate + CO2 (R03269, EC 4.1.1.36). Catalysed by phosphopantothenoylcysteine decarboxylase / phosphopantothenate---cysteine ligase: PPS_5136.
Step 4: Pantetheine 4'-phosphate => Dephospho-CoA. ATP + Pantetheine 4'-phosphate <=> Diphosphate + Dephospho-CoA (R03035, EC 2.7.7.3). Catalysed by pantetheine-phosphate adenylyltransferase: PPS_4968.
Step 5: Dephospho-CoA => CoA. ATP + Dephospho-CoA <=> ADP + CoA (R00130, EC 2.7.1.24). Catalysed by dephospho-CoA kinase: PPS_0624.

Reaction sequence 10
Step 1: Pimeloyl-[acyl-carrier protein] => 8-Amino-7-oxononanoate. Pimeloyl-[acyl-carrier protein] + L-Alanine <=> 8-Amino-7-oxononanoate + Acyl-carrier protein + CO2 (R10124, EC 2.3.1.47). Catalysed by 8-amino-7-oxononanoate synthase: PPS_0359.
Step 2: New starting compound: Pimeloyl-CoA => 8-Amino-7-oxononanoate. Pimeloyl-CoA + L-Alanine <=> 8-Amino-7-oxononanoate + CoA + CO2 (R03210, EC 2.3.1.47). Catalysed by 8-amino-7-oxononanoate synthase: PPS_0359.
Step 3: 8-Amino-7-oxononanoate => 7,8-Diaminononanoate. S-Adenosyl-L-methionine + 8-Amino-7-oxononanoate <=> S-Adenosyl-4-methylthio-2-oxobutanoate + 7,8-Diaminononanoate (R03231, EC 2.6.1.62). Catalysed by adenosylmethionine---8-amino-7-oxononanoate aminotransferase: PPS_4828.
Step 4: 7,8-Diaminononanoate => Dethiobiotin. ATP + 7,8-Diaminononanoate + CO2 <=> ADP + Orthophosphate + Dethiobiotin (R03182, EC 6.3.3.3). Catalysed by dethiobiotin synthetase: PPS_0362.
Step 5: Dethiobiotin => Biotin. Dethiobiotin + Sulfur donor + 2 S-Adenosyl-L-methionine + 2 e- + 2 H+ <=> Biotin + 2 L-Methionine + 2 5'-Deoxyadenosine (R01078, EC 2.8.1.6). Catalysed by biotin synthase: PPS_0358.

Reaction sequence 11
Step 1: IMP => N6-(1,2-Dicarboxyethyl)-AMP. GTP + IMP + L-Aspartate <=> GDP + Orthophosphate + N6-(1,2-Dicarboxyethyl)-AMP (R01135, EC 6.3.4.4). Catalysed by adenylosuccinate synthase: PPS_4732.
Step 2: N6-(1,2-Dicarboxyethyl)-AMP => AMP. N6-(1,2-Dicarboxyethyl)-AMP <=> Fumarate + AMP (R01083, EC 4.3.2.2). Catalysed by adenylosuccinate lyase: PPS_3426.
Step 3: AMP => ADP. ATP + AMP <=> 2 ADP (R00127, EC 2.7.4.3). Catalysed by adenylate kinase: PPS_1157.
Step 4: ADP => ATP. ATP + NDP <=> ADP + Nucleoside triphosphate (R00331, EC 2.7.4.6). Catalysed by nucleoside-diphosphate kinase: PPS_0915.

Reaction sequence 12
Step 1: Octanoyl-[acp] => [Lipoyl-carrier protein E2]-N6-octanoyl-L-lysine. Octanoyl-[acp] + Lipoyl-carrier protein E2 <=> [Lipoyl-carrier protein E2]-N6-octanoyl-L-lysine + Acyl-carrier protein (R12427, EC 2.3.1.181). Catalysed by lipoyl(octanoyl) transferase: PPS_4643.
Step 2: [Lipoyl-carrier protein E2]-N6-octanoyl-L-lysine => Enzyme N6-(dihydrolipoyl)lysine. [Lipoyl-carrier protein E2]-N6-octanoyl-L-lysine + [Fe-S] cluster scaffold protein carrying a [4Fe-4S]2+ cluster + 2 S-Adenosyl-L-methionine + 2 Reduced [2Fe-2S] ferredoxin + 8 H+ <=> Enzyme N6-(dihydrolipoyl)lysine + [Fe-S] cluster scaffold protein + 2 Hydrogen sulfide + 4 Fe2+ + 2 L-Methionine + 2 5'-Deoxyadenosine + 2 Oxidized [2Fe-2S] ferredoxin (R12423, EC 2.8.1.8). Catalysed by lipoyl synthase: PPS_4642.
Step 3: From the substrate of step 1: Octanoyl-[acp] => [Glycine cleavage system H]-N6-octanoyl-L-lysine. Octanoyl-[acp] + Glycine cleavage system H <=> [Glycine cleavage system H]-N6-octanoyl-L-lysine + Acyl-carrier protein (R12428, EC 2.3.1.181). Catalysed by lipoyl(octanoyl) transferase: PPS_4643.
Step 4: [Glycine cleavage system H]-N6-octanoyl-L-lysine => Dihydrolipoylprotein. [Glycine cleavage system H]-N6-octanoyl-L-lysine + [Fe-S] cluster scaffold protein carrying a [4Fe-4S]2+ cluster + 2 S-Adenosyl-L-methionine + 2 Reduced [2Fe-2S] ferredoxin + 8 H+ <=> Dihydrolipoylprotein + [Fe-S] cluster scaffold protein + 2 Hydrogen sulfide + 4 Fe2+ + 2 L-Methionine + 2 5'-Deoxyadenosine + 2 Oxidized [2Fe-2S] ferredoxin (R12424, EC 2.8.1.8). Catalysed by lipoyl synthase: PPS_4642.

Reaction sequence 13
Step 1: L-Glutamate => gamma-L-Glutamyl-L-cysteine. ATP + L-Glutamate + L-Cysteine <=> ADP + Orthophosphate + gamma-L-Glutamyl-L-cysteine (R00894, EC 6.3.2.2). Catalysed by glutamate---cysteine ligase: PPS_0236.
Step 2: gamma-L-Glutamyl-L-cysteine => Glutathione. ATP + gamma-L-Glutamyl-L-cysteine + Glycine <=> ADP + Orthophosphate + Glutathione (R00497, EC 6.3.2.3). Catalysed by glutathione synthase: PPS_4837.

Reaction sequence 14 (genes listed for only part of it)
Step 1: Uroporphyrinogen III => Precorrin 2. Reaction R03194 (PPS_3409, PPS_1654, PPS_0162), as in step 6 of reaction sequence 5.
Step 2: Precorrin 2 => Sirohydrochlorin. Reaction R03947 (PPS_3409), as in step 7 of reaction sequence 5.
Step 3: Sirohydrochlorin => Cobalt-sirohydrochlorin. Reaction R05807. No gene is listed for this step.
Step 4: Cobalt-sirohydrochlorin => Cobalt-factor III. Cobalt-sirohydrochlorin + S-Adenosyl-L-methionine <=> Cobalt-factor III + S-Adenosyl-L-homocysteine (R05808, EC 2.1.1.151). Catalysed by precorrin-2/cobalt-factor-2 C20-methyltransferase: PPS_4671.
Step 5: Cobalt-factor III => Cobalt-precorrin 4. S-Adenosyl-L-methionine + Cobalt-factor III + Reduced acceptor <=> S-Adenosyl-L-homocysteine + Cobalt-precorrin 4 + Acceptor (R11580, EC 2.1.1.272). Catalysed by cobalt-precorrin 5A hydrolase / cobalt-factor III methyltransferase / precorrin-3B C17-methyltransferase: PPS_4670.
Step 6: Cobalt-precorrin 4 => Cobalt-precorrin 5A. Cobalt-precorrin 4 + S-Adenosyl-L-methionine <=> Cobalt-precorrin 5A + S-Adenosyl-L-homocysteine (R05810, EC 2.1.1.271). Catalysed by precorrin-4/cobalt-precorrin-4 C11-methyltransferase: PPS_2883.
Step 7: Cobalt-precorrin 5A => Cobalt-precorrin 5B. Cobalt-precorrin 5A + H2O <=> Cobalt-precorrin 5B + Acetaldehyde (R07772, EC 3.7.1.12). Catalysed by cobalt-precorrin 5A hydrolase: PPS_2882; cobalt-precorrin 5A hydrolase / cobalt-factor III methyltransferase / precorrin-3B C17-methyltransferase: PPS_4670.
Step 8: Cobalt-precorrin 5B => Cobalt-precorrin 6. Cobalt-precorrin 5B + S-Adenosyl-L-methionine <=> Cobalt-precorrin 6 + S-Adenosyl-L-homocysteine (R07773, EC 2.1.1.195). Catalysed by cobalt-precorrin-5B (C1)-methyltransferase: PPS_4675.
Step 9: Cobalt-precorrin 6 => Cobalt-dihydro-precorrin 6. Cobalt-precorrin 6 + NADH + H+ <=> Cobalt-dihydro-precorrin 6 + NAD+ (R05812, EC 1.3.1.106). Catalysed by precorrin-6A/cobalt-precorrin-6A reductase: PPS_4676.
Step 10: Cobalt-dihydro-precorrin 6 => Cobalt-precorrin 7. Cobalt-dihydro-precorrin 6 + S-Adenosyl-L-methionine <=> Cobalt-precorrin 7 + S-Adenosyl-L-homocysteine + CO2 (R07774, EC 2.1.1.196). Catalysed by precorrin-6B C5,15-methyltransferase / cobalt-precorrin-6B C5,C15-methyltransferase: PPS_4674.
Step 11: Cobalt-precorrin 7 => Cobalt-precorrin 8. Cobalt-precorrin 7 + S-Adenosyl-L-methionine <=> Cobalt-precorrin 8 + S-Adenosyl-L-homocysteine (R07775, EC 2.1.1.289). Catalysed by precorrin-6B C5,15-methyltransferase / cobalt-precorrin-6B C5,C15-methyltransferase: PPS_4674.

This pathway is Biosynthesis of cofactors - Pseudomonas putida S16.
KEGG pathway ppt01240
Class: Pathway map
